Cardiolipin Biosynthesis CL(i-12:0/a-13:0/a-17:0/i-18:0)[rac] (SMP0356762)

Organism: Homo sapiens
Category: Metabolite Pathway / Metabolic

Description
Cardiolipin (CL) is an important component of the inner mitochondrial membrane where it constitutes about 20% of the total lipid composition. It is essential for the optimal function of numerous enzymes that are involved in mitochondrial energy metabolism (Wikipedia). Cardiolipin biosynthesis occurs mainly in the mitochondria, but there also exists an alternative synthesis route for CDP-diacylglycerol that takes place in the endoplasmic reticulum. This second route may supplement this pathway. All membrane-localized enzymes are coloured dark green in the image. First, dihydroxyacetone phosphate (or glycerone phosphate) from glycolysis is used by the cytosolic enzyme glycerol-3-phosphate dehydrogenase [NAD(+)] to synthesize sn-glycerol 3-phosphate. Second, the mitochondrial outer membrane enzyme glycerol-3-phosphate acyltransferase esterifies an acyl-group to the sn-1 position of sn-glycerol 3-phosphate to form 1-acyl-sn-glycerol 3-phosphate (lysophosphatidic acid or LPA). Third, the enzyme 1-acyl-sn-glycerol-3-phosphate acyltransferase converts LPA into phosphatidic acid (PA or 1,2-diacyl-sn-glycerol 3-phosphate) by esterifying an acyl-group to the sn-2 position of the glycerol backbone. PA is then transferred to the inner mitochondrial membrane to continue cardiolipin synthesis. Fourth, magnesium-dependent phosphatidate cytidylyltransferase catalyzes the conversion of PA into CDP-diacylglycerol. Fifth, CDP-diacylglycerol--glycerol-3-phosphate 3-phosphatidyltransferase synthesizes phosphatidylglycerophosphate (PGP). Sixth, phosphatidylglycerophosphatase and protein-tyrosine phosphatase dephosphorylates PGP to form phosphatidylglycerol (PG). Last, cardiolipin synthase catalyzes the synthesis of cardiolipin by transferring a phosphatidyl group from a second CDP-diacylglycerol to PG. It requires a divalent metal cation cofactor.

Reactions among these elements
1. Dihydroxyacetone phosphate + NADH => Glycerol 3-phosphate + NAD; catalyst: Glycerol-3-phosphate dehydrogenase [NAD(+)], cytoplasmic (GPD1)
2. Isododecanoyl-CoA + Glycerol 3-phosphate => Coenzyme A + LysoPA(i-12:0/0:0); catalyst: Glycerol-3-phosphate acyltransferase (GPAM)
3. LysoPA(i-12:0/0:0) + Anteisotridecanoyl-CoA => PA(i-12:0/a-13:0) + Coenzyme A; catalyst: 1-Acyl-sn-glycerol-3-phosphate acyltransferase epsilon (AGPAT5)
4. Cytidine triphosphate + PA(i-12:0/a-13:0) => Pyrophosphate + CDP-DG(i-12:0/a-13:0); catalyst: Phosphatidate cytidylyltransferase 2 (CDS2)
5. CDP-DG(i-12:0/a-13:0) + Glycerol 3-phosphate => PGP(i-12:0/a-13:0) + Cytidine monophosphate; catalyst: CDP-diacylglycerol--glycerol-3-phosphate 3-phosphatidyltransferase, mitochondrial (PGS1)

Proteins
Glycerol-3-phosphate dehydrogenase [NAD(+)], cytoplasmic (GPD1, P21695); 1-Acyl-sn-glycerol-3-phosphate acyltransferase epsilon (AGPAT5, Q9NUQ2); Phosphatidate cytidylyltransferase 2 (CDS2, O95674); CDP-diacylglycerol--glycerol-3-phosphate 3-phosphatidyltransferase, mitochondrial (PGS1, Q32NB8); Phosphatidylglycerophosphatase and protein-tyrosine phosphatase 1 (PTPMT1, Q8WUK0); Cardiolipin synthase (CRLS1, Q9UJA2); Glycerol-3-phosphate acyltransferase

Genes in the diagram
GPAM

Metabolites
Anteisotridecanoyl-CoA; CDP-DG(a-17:0/i-18:0); CDP-DG(i-12:0/a-13:0); Coenzyme A; Cytidine monophosphate; Cytidine triphosphate; Dihydroxyacetone phosphate; Glycerol 3-phosphate; Hydrogen Ion; Isododecanoyl-CoA; LysoPA(i-12:0/0:0); NAD; NADH; PA(i-12:0/a-13:0); PG(16:0/16:0); PGP(i-12:0/a-13:0); Phosphate; Pyrophosphate; Water

References
PMID 16678169, PMID 21173190, PMID 22409430, PMID 16460752, PMID 24549054, PMID 7772607, PMID 14702039, PMID 17974005